One subsystem of bin1 (pavan-kumar-s/community_modelling), a genome-scale metabolic model of an organism or community that the file does not name: 15 reactions and 13 genes.

reaction | equation | compartment | EC | gene rule | PMID
3-Hydroxypropionyl-CoA hydro-lyase | 3-Hydroxypropanoyl-CoA ⇌ H2O + Acrylyl-CoA | cytosol | 4.2.1.17 | (NODE_1_28920_31061 or NODE_32_83796_81610 or NODE_43_4308_6494) and NODE_1_823514_824236 | -
rxn02260 | H2O + 3-Hydroxypropanoyl-CoA → 2 H+ + CoA + Hydracrylic acid | cytosol | 3.1.2.4 | NODE_1_823481_824230 | -
3-hydroxypropanoate:NAD+ oxidoreductase | NAD + Hydracrylic acid ⇌ H+ + NADH + 3-Oxopropanoate | cytosol | 1.1.1.59 | NODE_3_358398_356737 | -
3-Oxopropanoate:NAD+ oxidoreductase (decarboxylating, CoA-acetylating) | NAD + CoA + 3-Oxopropanoate → CO2 + NADH + Acetyl-CoA | cytosol | 1.2.1.18 | NODE_1_812523_814019 or NODE_18_38505_39989 or NODE_2_480556_482028 or NODE_3_359885_358416 or NODE_3_53840_52395 or NODE_3_333738_335219 or NODE_7_271593_273020 | -
3-Oxopropanoate:NADP+ oxidoreductase (decarboxylating, CoA-acetylating) | NADP + CoA + 3-Oxopropanoate → CO2 + NADPH + Acetyl-CoA | cytosol | 1.2.1.18 | NODE_1_812523_814019 or NODE_18_38505_39989 or NODE_2_480556_482028 or NODE_3_359885_358416 or NODE_3_53840_52395 or NODE_3_333738_335219 or NODE_7_271593_273020 | -
3-oxopropanoate:NADP+ oxidoreductase (CoA-malonylating) | NADP + CoA + 3-Oxopropanoate ⇌ H+ + NADPH + Malonyl-CoA | cytosol | 1.2.1.18 | NODE_1_812523_814019 or NODE_18_38505_39989 or NODE_2_480556_482028 or NODE_3_359885_358416 or NODE_3_53840_52395 or NODE_3_333738_335219 or NODE_7_271593_273020 | -
rxn02261 | H2O + 3-Hydroxypropanoyl-CoA → 2 H+ + CoA + Hydracrylic acid | cytosol | 3.1.2.4 | NODE_1_823481_824230 | -
3-Hydroxy-2-methylpropanoyl-CoA hydrolase | H2O + 3-Hydroxyisobutyryl-CoA → 2 H+ + CoA + 3-Hydroxyisobutyrate | cytosol | 3.1.2.4 | NODE_1_823481_824230 | -
(S)-3-Hydroxyisobutyryl-CoA hydrolase | H2O + (S)-3-Hydroxyisobutyryl-CoA → H+ + CoA + 3-Hydroxyisobutyrate | cytosol | 3.1.2.4 | NODE_1_823481_824230 | -
acyl-CoA oxidase (octadecanoyl-CoA), peroxisomal | H+ + O2 + strcoa → H2O2 + (2E)-Octadecenoyl-CoA | cytosol | 1.3.3.6 | - | -
acyl-CoA oxidase (hexadecanoyl-CoA), peroxisomal | O2 + Palmitoyl-CoA → H2O2 + (2E)-Hexadecenoyl-CoA | cytosol | 1.3.3.6 | - | -
acyl-CoA oxidase | O2 + Myristoyl-CoA → H2O2 + (2E)-Tetradecenoyl-CoA | cytosol | 1.3.3.6 | - | -
acyl-CoA oxidase (dodecanoyl-CoA), peroxisomal | O2 + Lauroyl-CoA → H2O2 + (2E)-Dodecenoyl-CoA | cytosol | 1.3.3.6 | - | -
acyl-CoA oxidase (decanoyl-CoA), peroxisomal | O2 + Decanoyl-CoA → H2O2 + (2E)-Decenoyl-CoA | cytosol | 1.3.3.6 | - | -
3-Hydroxy-2-methylpropanoyl-CoA hydrolase | H2O + 3-Hydroxyisobutyryl-CoA → 2 H+ + CoA + (2R)-3-hydroxy-2-methylpropanoate | cytosol | 3.1.2.4 | NODE_1_823481_824230 | -

Genes: NODE_1_812523_814019, NODE_18_38505_39989, NODE_2_480556_482028, NODE_3_359885_358416, NODE_3_53840_52395, NODE_3_333738_335219, NODE_7_271593_273020, NODE_3_358398_356737, NODE_1_28920_31061, NODE_32_83796_81610, NODE_43_4308_6494, NODE_1_823514_824236, NODE_1_823481_824230

Subsystem: propanoyl-CoA degradation II